Tricarboxylic acid cycle and glyoxylate/dicarboxylate metabolism in Homo sapiens
Subsystem of Generic genome-scale metabolic model of Homo sapiens (QuantitativeBiology/ai-hackathon-humangem), a genome-scale metabolic model of Homo sapiens. It holds 34 reactions and 44 genes.

1. Hydroxypyruvate Reductase (NADH) (MAR01453), EC 1.1.1.27
   H+ + hydroxypyruvate + NADH -> NAD+ + (S)-Glycerate  (cytosol)
   Genes: LDHA or LDHB
   Evidence: PMID 5635456, 16198644, 196642
   MetaNetX MNXR100701

2. (S)-malate:NAD+ oxidoreductase (MAR04141), EC 1.1.1.37
   H+ + NADH + OAA <-> malate + NAD+  (mitochondria)
   Genes: MDH2
   Evidence: PMID 6625603, 7305925
   Rhea 21435, 21432; KEGG R00342; MetaNetX MNXR101439

3. (S)-malate hydro-lyase (fumarate-forming) (MAR04410), EC 4.2.1.2
   fumarate + H2O <-> malate  (mitochondria)
   Genes: FH
   Evidence: PMID 7287666
   Rhea 12460; KEGG R01082; MetaNetX MNXR99705

4. acetyl-CoA:oxaloacetate C-acetyltransferase (thioester-hydrolysing) (MAR04145), EC 2.3.3.1, 2.3.3.3
   acetyl-CoA + H2O + OAA -> citrate + CoA + H+  (mitochondria)
   Genes: CS
   Evidence: PMID 12549038
   Rhea 16848, 16845; KEGG R00351; MetaNetX MNXR190844
   Note: Essentials of Medical Biochemistry: With Clinical Cases (2011) page 130, ISBN:978008091688

5. citrate hydro-lyase (cis-aconitate-forming) (MAR04458), EC 4.2.1.3
   cis-aconitate + H2O <-> citrate  (mitochondria)
   Genes: ACO2
   Evidence: PMID 15263083, 16511074
   Rhea 10231, 10228; KEGG R01325; MetaNetX MNXR154367

6. ATP citrate lyase (citrate) (MAR04149), EC 2.3.3.8
   ATP + citrate + CoA -> acetyl-CoA + ADP + OAA + Pi  (cytosol)
   Genes: ACLY
   Evidence: PMID 1371749, 7417478
   Rhea 21162, 21160; KEGG R00352; MetaNetX MNXR190533

7. (S)-malate:NAD+ oxidoreductase (MAR04139), EC 1.1.1.37
   H+ + NADH + OAA <-> malate + NAD+  (cytosol)
   Genes: MDH1 or MDH1B
   Evidence: PMID 6625603, 7305925
   Rhea 21432; KEGG R00342; MetaNetX MNXR101439

8. (S)-malate hydro-lyase (fumarate-forming) (MAR04408), EC 4.2.1.2
   fumarate + H2O <-> malate  (cytosol)
   Genes: FH
   Evidence: PMID 7287666
   Rhea 12460; KEGG R01082; MetaNetX MNXR99705

9. citrate hydroxymutase (MAR04454), EC 4.2.1.3
   citrate <-> isocitrate  (cytosol)
   Genes: ACO1
   Evidence: PMID 15263083, 16511074
   Rhea 10336; KEGG R01324; MetaNetX MNXR191571

10. Isocitrate:NADP+ oxidoreductase (decarboxylating) (MAR00710), EC 1.1.1.42
   isocitrate + NADP+ <-> AKG + CO2 + NADPH  (cytosol)
   Genes: IDH1
   Evidence: PMID 10521434, 15173171
   Rhea 19632, 19629; KEGG R00267; MetaNetX MNXR191121

11. D-glycerate:NADP+ 2-oxidoreductase (MAR04465), EC 1.1.1.79, 1.1.1.81
   H+ + hydroxypyruvate + NADPH -> glycerate + NADP+  (cytosol)
   Genes: GRHPR
   Evidence: PMID 2689175, 4835376, 8120891, 9463747
   Rhea 18657; KEGG R01392; MetaNetX MNXR100336

12. ATP:(R)-glycerate 2-phosphotransferase (MAR08781)
   ATP + glycerate -> 2-phospho-D-glycerate + ADP + H+  (cytosol)
   Rhea 27377; KEGG R08572; MetaNetX MNXR100329

13. isocitrate hydro-lyase (cis-aconitate-forming) (MAR04589), EC 4.2.1.3
   cis-aconitate + H2O <-> isocitrate  (mitochondria)
   Genes: ACO2
   Evidence: PMID 15263083, 16511074
   Rhea 22144; KEGG R01900; MetaNetX MNXR191427

14. isocitrate:NAD+ oxidoreductase (decarboxylating) (MAR03957), EC 1.1.1.41
   isocitrate + NAD+ -> AKG + CO2 + NADH  (mitochondria)
   Genes: IDH3G and IDH3B and IDH3A
   Rhea 23633, 23632; KEGG R00709; MetaNetX MNXR100782

15. Isocitrate:NADP+ oxidoreductase (decarboxylating) (MAR03958), EC 1.1.1.42
   isocitrate + NADP+ <-> AKG + CO2 + NADPH  (mitochondria)
   Genes: IDH2
   Rhea 19632, 19629; KEGG R00267; MetaNetX MNXR191121

16. oxoglutarate dehydrogenase (succinyl-transferring) (AKG) (MAR04209), EC 1.2.4.2
   AKG + H+ + thiamin-PP -> 3-carboxy-1-hydroxypropyl-ThPP + CO2  (mitochondria)
   Genes: OGDH or DHTKD1
   Evidence: PMID 10676873, 3207422, 32160276
   KEGG R00621; MetaNetX MNXR105310

17. oxoglutarate dehydrogenase (succinyl-transferring) (MAR06413), EC 1.2.4.2
   3-carboxy-1-hydroxypropyl-ThPP + lipoamide -> S-succinyldihydrolipoamide + thiamin-PP  (mitochondria)
   Genes: OGDH or DHTKD1
   Evidence: PMID 10676873, 32160276
   KEGG R03316; MetaNetX MNXR146792

18. succinyl-CoA:enzyme N6-(dihydrolipoyl)lysine S-succinyltransferase (MAR06414), EC 2.3.1.61
   CoA + S-succinyldihydrolipoamide <-> dihydrolipoamide + succinyl-CoA  (mitochondria)
   Genes: DLST
   Evidence: PMID 8076640, 9620315, 32160276
   Rhea 15216, 15213; KEGG R02570; MetaNetX MNXR152933

19. succinyl-CoA:acetoacetate CoA-transferase (MAR03787), EC 2.8.3.5
   acetoacetate + succinyl-CoA -> acetoacetyl-CoA + succinate  (mitochondria)
   Genes: OXCT1 or OXCT2
   Evidence: PMID 8751852
   Rhea 25481, 25480; KEGG R00410; MetaNetX MNXR188565

20. Succinate:CoA ligase (GDP-forming) (MAR04147), EC 6.2.1.4
   CoA + GTP + succinate <-> GDP + Pi + succinyl-CoA  (mitochondria)
   Genes: (SUCLG1 and SUCLG2) or (SUCLA2 and SUCLG1)
   Evidence: PMID 2943604, 3422742, 3956747, 9765291
   Rhea 22123, 22120; KEGG R00432; MetaNetX MNXR188882

21. Succinate:CoA ligase (ADP-forming) (MAR04152), EC 6.2.1.5
   ADP + Pi + succinyl-CoA <-> ATP + CoA + succinate  (mitochondria)
   Genes: (SUCLG1 and SUCLG2) or (SUCLA2 and SUCLG1)
   Evidence: PMID 2943604, 3956747, 9765291
   Rhea 17664, 17661; KEGG R00405; MetaNetX MNXR188878

22. succinate:quinone oxidoreductase (MAR04652), EC 1.3.5.1
   fumarate + ubiquinol <-> succinate + ubiquinone  (mitochondria)
   Genes: SDHA and SDHB and SDHC and SDHD
   Evidence: PMID 2843227
   Rhea 13713, 30343; KEGG R00408, R02164; MetaNetX MNXR144342

23. glycolate:oxygen 2-oxidoreductase (MAR07706), EC 1.1.3.15
   FAD + glycolate -> FADH2 + glyoxalate  (peroxisome)
   Genes: HAO1
   Rhea 25311; KEGG R00475; MetaNetX MNXR136760

24. Glyoxylate:oxygen oxidoreductase (MAR07704), EC 1.1.3.15
   FAD + glyoxalate + H2O -> FADH2 + H+ + oxalate  (peroxisome)
   Genes: HAO1
   Rhea 14837; KEGG R00466; MetaNetX MNXR100305

25. ketohexokinase (D-xylulose) (MAR08772), EC 2.7.1.3
   ATP + D-xylulose -> ADP + D-xylulose-1-phosphate + H+  (cytosol)
   Genes: KHK
   MetaNetX MNXR131041

26. D-xylulose 1-phosphate glycolaldehyde-lyase (glycerone-phosphate-forming) (MAR08773), EC 4.1.2.13
   D-xylulose-1-phosphate <-> DHAP + glycolaldehyde  (cytosol)
   Genes: ALDOC or ALDOB or ALDOA

27. glycolaldehyde:NAD+ oxidoreductase (MAR08775), EC 1.2.1.4, 1.2.1.5
   glycolaldehyde + H2O + NAD+ -> glycolate + 2 H+ + NADH  (cytosol)
   Genes: ALDH3B1 or ALDH3A2 or ALDH3A1 or ALDH3B2 or ALDH9A1 or ALDH7A1
   Rhea 20002, 20001; KEGG R01333; MetaNetX MNXR100060

28. hydroxypyruvate carboxy-lyase (glycolaldehyde-forming) (MAR08774)
   H+ + hydroxypyruvate -> CO2 + glycolaldehyde  (cytosol)
   Rhea 20561; KEGG R01393; MetaNetX MNXR100700

29. hydroxypyruvate carboxy-lyase (glycolaldehyde-forming) (MAR08777)
   H+ + hydroxypyruvate -> CO2 + glycolaldehyde  (mitochondria)
   Rhea 20561; KEGG R01393; MetaNetX MNXR100700

30. glycolaldehyde:NAD+ oxidoreductase (MAR08778), EC 1.2.1.3
   glycolaldehyde + H2O + NAD+ -> glycolate + 2 H+ + NADH  (mitochondria)
   Genes: ALDH2 or ALDH1B1 or ALDH9A1 or ALDH7A1
   Rhea 20002, 20001; KEGG R01333; MetaNetX MNXR100060

31. glycolate:NADP+ oxidoreductase (MAR08779), EC 1.1.1.79
   glyoxalate + H+ + NADPH -> glycolate + NADP+  (mitochondria)
   Genes: GRHPR
   Rhea 10992; KEGG R00465; MetaNetX MNXR100332

32. L-lactate dehydrogenase (glyoxalate) (MAR08780), EC 1.1.1.27
   glyoxalate + H2O + NAD+ -> 2 H+ + NADH + oxalate  (cytosol)
   Genes: LDHA or LDHB or LDHC or LDHAL6A or LDHAL6B
   MetaNetX MNXR100304

33. D-Glycerate:NAD+ 2-oxidoreductase (MAR08782), EC 1.1.1.79, 1.1.1.81
   H+ + hydroxypyruvate + NADH -> glycerate + NAD+  (cytosol)
   Genes: GRHPR
   Rhea 17905; KEGG R01388; MetaNetX MNXR100325

34. Malate Dehydrogenase, Peroxisomal (MAR08981)
   malate + NAD+ <-> H+ + NADH + OAA  (peroxisome)
   Evidence: PMID 17173541
   Rhea 21432; KEGG R00342; MetaNetX MNXR101439

Genes: IDH1, LDHA, LDHB, OXCT1, OXCT2, IDH3G, IDH3B, IDH3A, IDH2, MDH1, MDH1B, MDH2, CS, SUCLG1, SUCLG2, SUCLA2, ACLY, OGDH, DHTKD1, FH, ACO1, ACO2, GRHPR, SDHA, SDHB, SDHC, SDHD, DLST, HAO1, KHK, ALDOC, ALDOB, ALDOA, ALDH3B1, ALDH3A2, ALDH3A1, ALDH3B2, ALDH9A1, ALDH7A1, ALDH2, ALDH1B1, LDHC, LDHAL6A, LDHAL6B